A KEGG organism pathway
Organism: Rickettsia prowazekii Rp22 (Prokaryotes > Bacteria > Alphaproteobacteria > Rickettsia)
The steps and any description are KEGG's general ones. This genome's genes are matched to them by orthology.

[Reactions]
L-Alanine <=> D-Alanine (R00401, EC 5.1.1.1). Catalysed by alanine racemase: alr (rpr22_CDS089).
D-Alanine => D-Alanyl-D-alanine. ATP + 2 D-Alanine <=> ADP + Orthophosphate + D-Alanyl-D-alanine (R01150, EC 6.3.2.4). Catalysed by D-alanine-D-alanine ligase: ddlB (rpr22_CDS243).
D-Glutamate => UDP-N-acetylmuramoyl-L-alanyl-D-glutamate. ATP + UDP-N-acetylmuramoyl-L-alanine + D-Glutamate <=> ADP + Orthophosphate + UDP-N-acetylmuramoyl-L-alanyl-D-glutamate (R02783, EC 6.3.2.9). Catalysed by UDP-N-acetylmuramoylalanine--D-glutamate ligase: murD (rpr22_CDS400).
LL-2,6-Diaminoheptanedioate <=> meso-2,6-Diaminoheptanedioate (R02735, EC 5.1.1.7). Catalysed by diaminopimelate epimerase: dapF (rpr22_CDS405).

Name of this pathway: D-Amino acid metabolism - Rickettsia prowazekii Rp22
KEGG pathway rpq00470
Class: Metabolism > Metabolism of other amino acids
